Carbon metabolism - Acetobacter oryzifermentans
KEGG pathway asv01200
Organism: Acetobacter oryzifermentans (Prokaryotes > Bacteria > Alphaproteobacteria > Acetobacter)
Derived from the reference map by orthology, which does not show that the pathway is active here.
Only part of this genome's gene assignments is listed here.
Class: Pathway map

Carbon metabolism is the most basic aspect of life. This map presents an overall view of central carbon metabolism, where the number of carbons is shown for each compound denoted by a circle, excluding a cofactor (CoA, CoM, THF, or THMPT) that is replaced by an asterisk. The map contains carbon utilization pathways of glycolysis (map00010), pentose phosphate pathway (map00030), and citrate cycle (map00020), and six known carbon fixation pathways (map00710 and map00720) as well as some pathways of methane metabolism (map00680). The six carbon fixation pathways are: (1) reductive pentose phosphate cycle (Calvin cycle) in plants and cyanobacteria that perform oxygenic photosynthesis, (2) reductive citrate cycle in photosynthetic green sulfur bacteria and some chemolithoautotrophs, (3) 3-hydroxypropionate bi-cycle in photosynthetic green nonsulfur bacteria, two variants of 4-hydroxybutyrate pathways in Crenarchaeota called (4) hydroxypropionate-hydroxybutyrate cycle and (5) dicarboxylate-hydroxybutyrate cycle, and (6) reductive acetyl-CoA pathway in methanogenic bacteria.

Pentose phosphate pathway (Pentose phosphate cycle) (module M00004, complete in this genome):
1) beta-D-Glucose 6-phosphate => D-Glucono-1,5-lactone 6-phosphate. beta-D-Glucose 6-phosphate + NADP+ <=> D-Glucono-1,5-lactone 6-phosphate + NADPH + H+ (R02736, EC 1.1.1.363, 1.1.1.49). Catalysed by glucose-6-phosphate 1-dehydrogenase: WG31_09845. Alternatively: beta-D-Glucose 6-phosphate + NAD+ <=> D-Glucono-1,5-lactone 6-phosphate + NADH + H+ (R10907, EC 1.1.1.363). Catalysed by glucose-6-phosphate 1-dehydrogenase: WG31_09845.
2) D-Glucono-1,5-lactone 6-phosphate => 6-Phospho-D-gluconate. D-Glucono-1,5-lactone 6-phosphate + H2O <=> 6-Phospho-D-gluconate (R02035, EC 3.1.1.31). Catalysed by 6-phosphogluconolactonase: WG31_11610; 6-phosphogluconolactonase: WG31_06150.
3) 6-Phospho-D-gluconate => D-Ribulose 5-phosphate. 6-Phospho-D-gluconate + NADP+ <=> D-Ribulose 5-phosphate + CO2 + NADPH + H+ (R01528, EC 1.1.1.44). Catalysed by 6-phosphogluconate dehydrogenase: WG31_11600. Alternatively: 6-Phospho-D-gluconate + NAD+ <=> D-Ribulose 5-phosphate + CO2 + NADH + H+ (R10221, EC 1.1.1.343). Catalysed by 6-phosphogluconate dehydrogenase: WG31_11600.
4) D-Ribulose 5-phosphate <=> D-Xylulose 5-phosphate (R01529, EC 5.1.3.1). Catalysed by ribulose-phosphate 3-epimerase: WG31_04900.
5) From the product of step 3: D-Ribulose 5-phosphate <=> D-Ribose 5-phosphate. D-Ribose 5-phosphate <=> D-Ribulose 5-phosphate (R01056, EC 5.3.1.6). Catalysed by ribose 5-phosphate isomerase A: WG31_11615.
6) D-Ribose 5-phosphate + D-Xylulose 5-phosphate <=> Sedoheptulose 7-phosphate + D-Glyceraldehyde 3-phosphate. Sedoheptulose 7-phosphate + D-Glyceraldehyde 3-phosphate <=> D-Ribose 5-phosphate + D-Xylulose 5-phosphate (R01641, EC 2.2.1.1). Catalysed by transketolase: WG31_00190, WG31_11590.
7) Sedoheptulose 7-phosphate + D-Glyceraldehyde 3-phosphate <=> D-Erythrose 4-phosphate + D-Fructose 6-phosphate (R08575, EC 2.2.1.2). Catalysed by transaldolase / glucose-6-phosphate isomerase: WG31_11595.
8) D-Erythrose 4-phosphate + D-Xylulose 5-phosphate <=> D-Fructose 6-phosphate + D-Glyceraldehyde 3-phosphate. D-Fructose 6-phosphate + D-Glyceraldehyde 3-phosphate <=> D-Erythrose 4-phosphate + D-Xylulose 5-phosphate (R01067, EC 2.2.1.1). Catalysed by transketolase: WG31_00190, WG31_11590.
9) D-Fructose 6-phosphate <=> alpha-D-Glucose 6-phosphate. alpha-D-Glucose 6-phosphate <=> D-Fructose 6-phosphate (R13199, EC 5.3.1.9). Catalysed by transaldolase / glucose-6-phosphate isomerase: WG31_11595.
10) alpha-D-Glucose 6-phosphate <=> beta-D-Glucose 6-phosphate (R02739, EC 5.3.1.9). Catalysed by transaldolase / glucose-6-phosphate isomerase: WG31_11595.

Glycolysis, core module involving three-carbon compounds (module M00002, complete in this genome):
1) Glycerone phosphate <=> D-Glyceraldehyde 3-phosphate. D-Glyceraldehyde 3-phosphate <=> Glycerone phosphate (R01015, EC 5.3.1.1). Catalysed by triosephosphate isomerase (TIM): WG31_06640.
2) D-Glyceraldehyde 3-phosphate <=> 3-Phospho-D-glyceroyl phosphate. D-Glyceraldehyde 3-phosphate + Orthophosphate + NAD+ <=> 3-Phospho-D-glyceroyl phosphate + NADH + H+ (R01061, EC 1.2.1.12). Catalysed by glyceraldehyde 3-phosphate dehydrogenase (phosphorylating): gapA (WG31_00185).
3) 3-Phospho-D-glyceroyl phosphate <=> 3-Phospho-D-glycerate. ATP + 3-Phospho-D-glycerate <=> ADP + 3-Phospho-D-glyceroyl phosphate (R01512, EC 2.7.2.3). Catalysed by phosphoglycerate kinase: pgk (WG31_00180).
4) 3-Phospho-D-glycerate <=> 2-Phospho-D-glycerate. 2-Phospho-D-glycerate <=> 3-Phospho-D-glycerate (R01518, EC 5.4.2.12). Catalysed by 2,3-bisphosphoglycerate-independent phosphoglycerate mutase: WG31_05445.
5) 2-Phospho-D-glycerate <=> Phosphoenolpyruvate. 2-Phospho-D-glycerate <=> Phosphoenolpyruvate + H2O (R00658, EC 4.2.1.11). Catalysed by enolase 1/2/3: eno (WG31_06015).
6) Phosphoenolpyruvate => Pyruvate. ATP + Pyruvate <=> ADP + Phosphoenolpyruvate (R00200, EC 2.7.1.40). Catalysed by pyruvate kinase: WG31_03600.

Methylcitrate cycle (module M00982, complete in this genome):
1) Oxaloacetate + Propanoyl-CoA <=> 2-Methylcitrate. 2-Methylcitrate + CoA <=> Propanoyl-CoA + Oxaloacetate + H2O (R00931, EC 2.3.3.5). Catalysed by 2-methylcitrate synthase: WG31_02270.
2) 2-Methylcitrate => 2-Methyl-trans-aconitate. Reaction R11263.
3) 2-Methyl-trans-aconitate => (Z)-But-2-ene-1,2,3-tricarboxylate. Reaction R11264.
- Alternative to steps 2-3: 2-Methylcitrate => (Z)-But-2-ene-1,2,3-tricarboxylate. 2-Methylcitrate <=> (Z)-But-2-ene-1,2,3-tricarboxylate + H2O (R04424, EC 4.2.1.79). Catalysed by 2-methylcitrate dehydratase: WG31_02265.
4) (Z)-But-2-ene-1,2,3-tricarboxylate <=> (2S,3R)-3-Hydroxybutane-1,2,3-tricarboxylate. (2S,3R)-3-Hydroxybutane-1,2,3-tricarboxylate <=> (Z)-But-2-ene-1,2,3-tricarboxylate + H2O (R04425, EC 4.2.1.99). Catalysed by aconitate hydratase A / 2-methylisocitrate dehydratase: WG31_12440.
5) (2S,3R)-3-Hydroxybutane-1,2,3-tricarboxylate <=> Succinate. (2S,3R)-3-Hydroxybutane-1,2,3-tricarboxylate <=> Pyruvate + Succinate (R00409, EC 4.1.3.30). Catalysed by methylisocitrate lyase: WG31_02275.
6) Succinate <=> Fumarate. Quinone + Succinate <=> Hydroquinone + Fumarate (R02164, EC 1.3.5.1). Catalysed by succinate dehydrogenase flavoprotein subunit: WG31_00160; succinate dehydrogenase iron-sulfur subunit: WG31_00165.
7) Fumarate <=> (S)-Malate. (S)-Malate <=> Fumarate + H2O (R01082, EC 4.2.1.2). Catalysed by fumarate hydratase, class I: WG31_12350; fumarate hydratase, class II: fumC (WG31_07675).
8) (S)-Malate => Oxaloacetate. (S)-Malate + Quinone <=> Oxaloacetate + Hydroquinone (R00361, EC 1.1.5.4). Catalysed by malate dehydrogenase (quinone): WG31_06300.

Citrate cycle, first carbon oxidation, oxaloacetate => 2-oxoglutarate (module M00010, complete in this genome):
1) Oxaloacetate + Acetyl-CoA <=> Citrate. Citrate + CoA <=> Acetyl-CoA + H2O + Oxaloacetate (R00351, EC 2.3.3.1, 2.3.3.5). Catalysed by citrate synthase: gltA (WG31_05860); 2-methylcitrate synthase: WG31_02270.
2) Citrate => Isocitrate. Citrate <=> cis-Aconitate + H2O (R01325, EC 4.2.1.3). Catalysed by aconitate hydratase A / 2-methylisocitrate dehydratase: WG31_12440. Then: Isocitrate <=> cis-Aconitate + H2O (R01900, EC 4.2.1.3). Catalysed by aconitate hydratase A / 2-methylisocitrate dehydratase: WG31_12440. Alternatively: Citrate <=> Isocitrate (R01324, EC 4.2.1.3). Catalysed by aconitate hydratase A / 2-methylisocitrate dehydratase: WG31_12440.
3) Isocitrate => 2-Oxoglutarate. Isocitrate + NADP+ <=> Oxalosuccinate + NADPH + H+ (R01899, EC 1.1.1.42). Catalysed by isocitrate dehydrogenase: WG31_03640. Then: Oxalosuccinate <=> 2-Oxoglutarate + CO2 (R00268, EC 1.1.1.42). Catalysed by isocitrate dehydrogenase: WG31_03640. Alternatively: Isocitrate + NADP+ <=> 2-Oxoglutarate + CO2 + NADPH + H+ (R00267, EC 1.1.1.42). Catalysed by isocitrate dehydrogenase: WG31_03640. Alternatively: Isocitrate + NAD+ <=> 2-Oxoglutarate + CO2 + NADH + H+ (R00709, EC 1.1.1.41). Catalysed by isocitrate dehydrogenase (NAD+): WG31_05735.

Glycine cleavage system (module M00621, complete in this genome):
1) Glycine + Lipoylprotein <=> [Protein]-S8-aminomethyldihydrolipoyllysine + CO2 (R03425, EC 1.4.4.2). Catalysed by glycine cleavage system P protein (glycine dehydrogenase): WG31_12000.
2) [Protein]-S8-aminomethyldihydrolipoyllysine + Tetrahydrofolate <=> Dihydrolipoylprotein + 5,10-Methylenetetrahydrofolate + Ammonia (R04125, EC 2.1.2.10). Catalysed by glycine cleavage system T protein (aminomethyltransferase): gcvT (WG31_12010).
3) Dihydrolipoylprotein => Lipoylprotein. Dihydrolipoylprotein + NAD+ <=> Lipoylprotein + NADH + H+ (R03815, EC 1.8.1.4). Catalysed by dihydrolipoyl dehydrogenase: WG31_04325, WG31_06590.
4) From the substrate of step 2: Glycine + Tetrahydrofolate => Ammonia + 5,10-Methylenetetrahydrofolate. Glycine + Tetrahydrofolate + NAD+ <=> 5,10-Methylenetetrahydrofolate + Ammonia + CO2 + NADH + H+ (R01221, EC 1.4.1.27). Catalysed by glycine cleavage system P protein (glycine dehydrogenase): WG31_12000; dihydrolipoyl dehydrogenase: WG31_04325, WG31_06590; glycine cleavage system T protein (aminomethyltransferase): gcvT; glycine cleavage system H protein: WG31_12005.

Serine biosynthesis, glycerate-3P => serine (module M00020, complete in this genome):
1) 3-Phospho-D-glycerate => 3-Phosphonooxypyruvate. 3-Phospho-D-glycerate + NAD+ <=> 3-Phosphonooxypyruvate + NADH + H+ (R01513, EC 1.1.1.95). Catalysed by D-3-phosphoglycerate dehydrogenase / 2-oxoglutarate reductase: WG31_06470.
2) 3-Phosphonooxypyruvate => O-Phospho-L-serine. O-Phospho-L-serine + 2-Oxoglutarate <=> 3-Phosphonooxypyruvate + L-Glutamate (R04173, EC 2.6.1.52). Catalysed by phosphoserine aminotransferase: WG31_00115.
3) O-Phospho-L-serine => L-Serine. O-Phospho-L-serine + H2O <=> L-Serine + Orthophosphate (R00582, EC 3.1.3.3). Catalysed by phosphoserine phosphatase: WG31_10060.

Pyruvate oxidation, pyruvate => acetyl-CoA (module M00307, complete in this genome):
1) Pyruvate + Thiamin diphosphate => 2-(alpha-Hydroxyethyl)thiamine diphosphate. Pyruvate + Thiamin diphosphate <=> 2-(alpha-Hydroxyethyl)thiamine diphosphate + CO2 (R00014, EC 1.2.4.1). Catalysed by pyruvate dehydrogenase E1 component subunit alpha: WG31_06605; pyruvate dehydrogenase E1 component subunit beta: WG31_06600.
2) 2-(alpha-Hydroxyethyl)thiamine diphosphate + Enzyme N6-(lipoyl)lysine <=> [Dihydrolipoyllysine-residue acetyltransferase] S-acetyldihydrolipoyllysine + Thiamin diphosphate (R03270, EC 1.2.4.1). Catalysed by pyruvate dehydrogenase E1 component subunit alpha: WG31_06605; pyruvate dehydrogenase E1 component subunit beta: WG31_06600.
3) [Dihydrolipoyllysine-residue acetyltransferase] S-acetyldihydrolipoyllysine => Acetyl-CoA + Enzyme N6-(dihydrolipoyl)lysine. Acetyl-CoA + Enzyme N6-(dihydrolipoyl)lysine <=> CoA + [Dihydrolipoyllysine-residue acetyltransferase] S-acetyldihydrolipoyllysine (R02569, EC 2.3.1.12). Catalysed by pyruvate dehydrogenase E2 component (dihydrolipoyllysine-residue acetyltransferase): WG31_03490, WG31_06595.
- Alternative to steps 1-3: Pyruvate => Acetyl-CoA. Pyruvate + CoA + NAD+ <=> Acetyl-CoA + CO2 + NADH + H+ (R00209, EC 1.2.1.104). Catalysed by pyruvate dehydrogenase E1 component subunit alpha: WG31_06605; pyruvate dehydrogenase E1 component subunit beta: WG31_06600; dihydrolipoyl dehydrogenase: WG31_04325, WG31_06590; pyruvate dehydrogenase E2 component (dihydrolipoyllysine-residue acetyltransferase): WG31_03490, WG31_06595. Alternatively: 2 Reduced ferredoxin + Acetyl-CoA + CO2 + 2 H+ <=> 2 Oxidized ferredoxin + Pyruvate + CoA (R01196, EC 1.2.7.1). Catalysed by pyruvate-ferredoxin/flavodoxin oxidoreductase: WG31_07750. Alternatively: Pyruvate + CoA + Oxidized flavodoxin <=> Acetyl-CoA + CO2 + Reduced flavodoxin (R10866, EC 1.2.8.1). Catalysed by pyruvate-ferredoxin/flavodoxin oxidoreductase: WG31_07750.
4) Enzyme N6-(dihydrolipoyl)lysine => Enzyme N6-(lipoyl)lysine. Enzyme N6-(dihydrolipoyl)lysine + NAD+ <=> Enzyme N6-(lipoyl)lysine + NADH + H+ (R07618, EC 1.8.1.4). Catalysed by dihydrolipoyl dehydrogenase: WG31_04325, WG31_06590.

Cysteine biosynthesis, serine => cysteine (module M00021, complete in this genome):
1) L-Serine => O-Acetyl-L-serine. L-Serine + Acetyl-CoA <=> O-Acetyl-L-serine + CoA (R00586, EC 2.3.1.30). Catalysed by serine O-acetyltransferase: WG31_09135.
2) O-Acetyl-L-serine + Hydrogen sulfide => L-Cysteine. O-Acetyl-L-serine + Hydrogen sulfide <=> L-Cysteine + Acetate (R00897, EC 2.5.1.47). Catalysed by cysteine synthase: WG31_04245, WG31_11485.

Phosphate acetyltransferase-acetate kinase pathway, acetyl-CoA => acetate (module M00579, complete in this genome):
1) Acetyl-CoA <=> Acetyl phosphate. Acetyl-CoA + Orthophosphate <=> CoA + Acetyl phosphate (R00230, EC 2.3.1.8). Catalysed by phosphate acetyltransferase: WG31_07740.
2) Acetyl phosphate <=> Acetate. ATP + Acetate <=> ADP + Acetyl phosphate (R00315, EC 2.7.2.1). Catalysed by acetate kinase: WG31_07735.

CAM (Crassulacean acid metabolism), light (module M00169, complete in this genome):
1) (S)-Malate <=> Pyruvate + CO2. (S)-Malate + NADP+ <=> Pyruvate + CO2 + NADPH + H+ (R00216, EC 1.1.1.40). Catalysed by malate dehydrogenase (oxaloacetate-decarboxylating)(NADP+): WG31_00550.
2) Pyruvate => Phosphoenolpyruvate. ATP + Pyruvate + Orthophosphate <=> AMP + Phosphoenolpyruvate + Diphosphate (R00206, EC 2.7.9.1). Catalysed by pyruvate, orthophosphate dikinase: WG31_09960.

Reductive pentose phosphate cycle (Calvin cycle) (module M00165, partly present):
1) CO2 + D-Ribulose 1,5-bisphosphate => 3-Phospho-D-glycerate. Reaction R00024.
2) 3-Phospho-D-glycerate <=> 3-Phospho-D-glyceroyl phosphate. Reaction R01512 (pgk), as in step 3 of module M00002.
3) 3-Phospho-D-glyceroyl phosphate <=> D-Glyceraldehyde 3-phosphate. Reaction R01061 (gapA), as in step 2 of module M00002.
4) D-Glyceraldehyde 3-phosphate <=> Glycerone phosphate. Reaction R01015 (WG31_06640), as in step 1 of module M00002.
5) D-Glyceraldehyde 3-phosphate + Glycerone phosphate <=> D-Fructose 1,6-bisphosphate. D-Fructose 1,6-bisphosphate <=> Glycerone phosphate + D-Glyceraldehyde 3-phosphate (R01068, EC 4.1.2.13). Catalysed by fructose-bisphosphate aldolase, class I: WG31_01335.
6) D-Fructose 1,6-bisphosphate => D-Fructose 6-phosphate. D-Fructose 1,6-bisphosphate + H2O <=> D-Fructose 6-phosphate + Orthophosphate (R00762, EC 3.1.3.11). Catalysed by fructose-1,6-bisphosphatase II / sedoheptulose-1,7-bisphosphatase: glpX (WG31_10785).
7) D-Fructose 6-phosphate + D-Glyceraldehyde 3-phosphate <=> D-Erythrose 4-phosphate + D-Xylulose 5-phosphate. Reaction R01067 (WG31_00190, WG31_11590), as in step 8 of module M00004.
8) D-Erythrose 4-phosphate + Glycerone phosphate => Sedoheptulose 1,7-bisphosphate. Sedoheptulose 1,7-bisphosphate <=> Glycerone phosphate + D-Erythrose 4-phosphate (R01829, EC 4.1.2.13). Catalysed by fructose-bisphosphate aldolase, class I: WG31_01335.
9) From the product of step 7: D-Erythrose 4-phosphate + D-Fructose 6-phosphate <=> Sedoheptulose 7-phosphate + D-Glyceraldehyde 3-phosphate. Reaction R08575 (WG31_11595), as in step 7 of module M00004.
10) From the product of step 8: Sedoheptulose 1,7-bisphosphate => Sedoheptulose 7-phosphate. Sedoheptulose 1,7-bisphosphate + H2O <=> Sedoheptulose 7-phosphate + Orthophosphate (R01845, EC 3.1.3.11, 3.1.3.37). Catalysed by fructose-1,6-bisphosphatase II / sedoheptulose-1,7-bisphosphatase: glpX.
11) Sedoheptulose 7-phosphate + D-Glyceraldehyde 3-phosphate <=> D-Ribose 5-phosphate + D-Xylulose 5-phosphate. Reaction R01641 (WG31_00190, WG31_11590), as in step 6 of module M00004.
12) D-Ribose 5-phosphate <=> D-Ribulose 5-phosphate. Reaction R01056 (WG31_11615), as in step 5 of module M00004.
13) From the product of step 11: D-Xylulose 5-phosphate <=> D-Ribulose 5-phosphate. Reaction R01529 (WG31_04900), as in step 4 of module M00004.
14) D-Ribulose 5-phosphate => D-Ribulose 1,5-bisphosphate. Reaction R01523.

Further reactions:
- Acetyl-CoA => Malonyl-CoA. ATP + Acetyl-CoA + HCO3- <=> ADP + Orthophosphate + Malonyl-CoA (R00742, EC 6.4.1.2). Catalysed by acetyl-CoA carboxylase, biotin carboxylase subunit: WG31_12485; acetyl-CoA carboxylase carboxyl transferase subunit alpha: WG31_04435; acetyl-CoA carboxylase carboxyl transferase subunit beta: WG31_12875; acetyl-CoA carboxylase biotin carboxyl carrier protein: WG31_12480.
- Phosphoenolpyruvate => Oxaloacetate. Orthophosphate + Oxaloacetate <=> H2O + Phosphoenolpyruvate + CO2 (R00345, EC 4.1.1.31). Catalysed by phosphoenolpyruvate carboxylase: WG31_08610.
- Hydrogen peroxide => Oxygen. 2 Hydrogen peroxide <=> Oxygen + 2 H2O (R00009, EC 1.11.1.6). Catalysed by catalase: WG31_07085.
- Glycine => L-Serine. 5,10-Methylenetetrahydrofolate + Glycine + H2O <=> Tetrahydrofolate + L-Serine (R00945, EC 2.1.2.1). Catalysed by glycine hydroxymethyltransferase: glyA (WG31_10095).
- D-Glycerate => 2-Phospho-D-glycerate. D-Glycerate + ATP <=> 2-Phospho-D-glycerate + ADP (R08572, EC 2.7.1.165). Catalysed by glycerate 2-kinase: WG31_00415.
- Acetate => Acetyl-CoA. ATP + Acetate + CoA <=> AMP + Diphosphate + Acetyl-CoA (R00235, EC 6.2.1.1). Catalysed by acetyl-CoA synthetase: WG31_02280, WG31_04040.
- 10-Formyltetrahydrofolate => 5,10-Methenyltetrahydrofolate. 5,10-Methenyltetrahydrofolate + H2O <=> 10-Formyltetrahydrofolate + H+ (R01655, EC 3.5.4.9). Catalysed by methylenetetrahydrofolate dehydrogenase (NADP+) / methenyltetrahydrofolate cyclohydrolase: WG31_01165.
- 5,10-Methenyltetrahydrofolate => 5,10-Methylenetetrahydrofolate. 5,10-Methylenetetrahydrofolate + NADP+ <=> 5,10-Methenyltetrahydrofolate + NADPH (R01220, EC 1.5.1.5). Catalysed by methylenetetrahydrofolate dehydrogenase (NADP+) / methenyltetrahydrofolate cyclohydrolase: WG31_01165.
- 5,10-Methylenetetrahydrofolate => 5-Methyltetrahydrofolate. 5-Methyltetrahydrofolate + NAD+ <=> 5,10-Methylenetetrahydrofolate + NADH + H+ (R07168, EC 1.5.1.54). Catalysed by methylenetetrahydrofolate reductase (NADH): WG31_08175.
- D-Ribose 5-phosphate <=> 5-Phospho-alpha-D-ribose 1-diphosphate. ATP + D-Ribose 5-phosphate <=> AMP + 5-Phospho-alpha-D-ribose 1-diphosphate (R01049, EC 2.7.6.1). Catalysed by ribose-phosphate pyrophosphokinase: WG31_02530.
- Succinyl-CoA <=> Succinate. Succinyl-CoA + Acetate <=> Acetyl-CoA + Succinate (R10343, EC 2.8.3.18). Catalysed by succinyl-CoA:acetate CoA-transferase: WG31_05885.
- 2-Oxoglutarate => Succinyl-CoA. 2-Oxoglutarate + CoA + NAD+ <=> Succinyl-CoA + CO2 + NADH + H+ (R08549, EC 1.2.1.105). Catalysed by 2-oxoglutarate dehydrogenase E1 component: sucA (WG31_04315); dihydrolipoyl dehydrogenase: WG31_04325, WG31_06590; 2-oxoglutarate dehydrogenase E2 component (dihydrolipoamide succinyltransferase): WG31_04320.
- alpha-D-Glucose 6-phosphate <=> beta-D-Fructose 6-phosphate (R02740, EC 5.3.1.9). Catalysed by transaldolase / glucose-6-phosphate isomerase: WG31_11595.
- L-Serine => Ammonia + Pyruvate. L-Serine <=> Pyruvate + Ammonia (R00220, EC 4.3.1.19). Catalysed by threonine dehydratase: WG31_05450.
- Formate => CO2. Formate + NAD+ <=> H+ + CO2 + NADH (R00519, EC 1.17.1.9). Catalysed by formate dehydrogenase major subunit: WG31_07810.
- D-Gluconic acid => 6-Phospho-D-gluconate. ATP + D-Gluconic acid <=> ADP + 6-Phospho-D-gluconate (R01737, EC 2.7.1.12). Catalysed by gluconokinase: WG31_11620.
- Formaldehyde => Formate. S-Formylglutathione + H2O <=> Formate + Glutathione (R00527, EC 3.1.2.12). Catalysed by S-formylglutathione hydrolase: WG31_05600.
- Formaldehyde => Formate. S-(Hydroxymethyl)glutathione + NAD+ <=> S-Formylglutathione + NADH + H+ (R06983, EC 1.1.1.284). Catalysed by S-(hydroxymethyl)glutathione dehydrogenase / alcohol dehydrogenase: WG31_06865.
- Formamide => Formate + Ammonia. Formamide + H2O <=> Formate + Ammonia (R00524, EC 3.5.1.49). Catalysed by formamidase: amiF (WG31_00730).
- D-Glucono-1,5-lactone => D-Gluconic acid. D-Glucono-1,5-lactone + H2O <=> D-Gluconic acid (R01519, EC 3.1.1.17). Catalysed by gluconolactonase: WG31_03605.

Modules complete in this genome:
- Serine biosynthesis, glycerate-3P => serine (M00020)
- Cysteine biosynthesis, serine => cysteine (M00021)
- Citrate cycle, first carbon oxidation, oxaloacetate => 2-oxoglutarate (M00010)
- Citrate cycle, second carbon oxidation, 2-oxoglutarate => oxaloacetate (M00011)
- Glycolysis, core module involving three-carbon compounds (M00002)
- Pentose phosphate pathway (Pentose phosphate cycle) (M00004)
- PRPP biosynthesis, ribose-5P => PRPP (M00005)
- Pentose phosphate pathway, oxidative phase, glucose-6P => ribulose-5P (M00006)
- Pentose phosphate pathway, non-oxidative phase, fructose-6P => ribose-5P (M00007)
- Glycine cleavage system (M00621)
- Phosphate acetyltransferase-acetate kinase pathway, acetyl-CoA => acetate (M00579)
- Pyruvate oxidation, pyruvate => acetyl-CoA (M00307)
- CAM (Crassulacean acid metabolism), light (M00169)
- Methylcitrate cycle (M00982)
